One subsystem of Pseudomonas putida KT2440 merged with RP_model_1_4 (brsynth/rptools), a genome-scale metabolic model of Pseudomonas putida KT2440: 14 reactions and 12 genes.

1. RA7908584, EC 4.1.1.37
   4 H(+) + uroporphyrinogen I => 4 CO2 + coproporphyrinogen I  (cytoplasm)
   Genes: DCUP_PSEPK
   Rhea 31239, 31240; KEGG R04972; MetaNetX MNXR105141

2. R1D4F4F2, EC 1.2.1.70
   H(+) + NADPH + Glu-tRNA(Glu) => (S)-4-amino-5-oxopentanoate + NADP(+) + tRNA(Glu)  (cytoplasm)
   Genes: HEM1_PSEPK
   KEGG R04109; MetaNetX MNXR100294

3. R8B9B0F03, EC 5.4.3.8
   (S)-4-amino-5-oxopentanoate => 5-aminolevulinate  (cytoplasm)
   Genes: GSA_PSEPK
   Rhea 14265, 14266; KEGG R02272; MetaNetX MNXR99850

4. RBC32739D, EC 4.2.1.24
   2 5-aminolevulinate => H(+) + 2 H2O + porphobilinogen  (cytoplasm)
   Genes: Q88HN1_PSEPK or Q88IT6_PSEPK
   Rhea 24064, 24065; KEGG R00036; MetaNetX MNXR103095

5. R1F7067FD, EC 2.5.1.61, 4.3.1.8
   H2O + 4 porphobilinogen => 4 NH4(+) + preuroporphyrinogen(8-)  (cytoplasm)
   Genes: HEM3_PSEPK
   Rhea 13185, 13186; KEGG R00084; MetaNetX MNXR100658

6. R40D1D1F, EC 4.2.1.75
   preuroporphyrinogen(8-) => H2O + uroporphyrinogen III  (cytoplasm)
   Genes: Q88RE4_PSEPK
   Rhea 18965, 18966; KEGG R03165; MetaNetX MNXR105139

7. R4799A1CC, EC 4.1.1.37
   4 H(+) + uroporphyrinogen III => 4 CO2 + coproporphyrinogen III  (cytoplasm)
   Genes: DCUP_PSEPK
   Rhea 19865, 19866; KEGG R03197; MetaNetX MNXR105140

8. R8C29940F, EC 1.3.98.3, 1.3.99.22
   2 S-adenosyl-L-methionine + coproporphyrinogen III => 2 CO2 + 2 5'-deoxyadenosine + protoporphyrinogen IX + 2 L-methionine  (cytoplasm)
   Genes: Q88F35_PSEPK
   Rhea 15425, 15426; KEGG R06895; MetaNetX MNXR96881

9. R585D4905, EC 1.3.3.4
   2 protoporphyrinogen IX + 3 O2 => 6 H2O + 2 protoporphyrin IX  (cytoplasm)
   MetaNetX MNXR103128

10. RE7CA1416, EC 1.3.3.3
   2 H(+) + O2 + coproporphyrinogen III => 2 CO2 + 2 H2O + protoporphyrinogen IX  (cytoplasm)
   Genes: HEM6_PSEPK
   Rhea 18257, 18258; KEGG R03220; MetaNetX MNXR96880

11. RC2158FA0, EC 2.1.1.107
   2 S-adenosyl-L-methionine + uroporphyrinogen III => H(+) + 2 S-adenosyl-L-homocysteine + precorrin-2  (cytoplasm)
   Genes: CYSG_PSEPK or Q88L45_PSEPK
   Rhea 32459, 32460; KEGG R03194; MetaNetX MNXR105137

12. RC5502FE5, EC 1.3.1.76
   precorrin-2 + NAD(+) => 2 H(+) + NADH + sirohydrochlorin  (cytoplasm)
   Genes: CYSG_PSEPK
   Rhea 15613, 15614; KEGG R03947; MetaNetX MNXR104373

13. RA52020E4, EC 4.99.1.4
   Fe(2+) + sirohydrochlorin => 2 H(+) + siroheme  (cytoplasm)
   Genes: CYSG_PSEPK
   Rhea 24360, 24361; KEGG R02864; MetaNetX MNXR104375

14. RB9D38C7E, EC 6.1.1.17, 6.1.1.24
   ATP + L-glutamate + tRNA(Glu) => diphosphate + AMP + Glu-tRNA(Glu)  (cytoplasm)
   Genes: SYE_PSEPK
   KEGG R05578; MetaNetX MNXR100295

Genes: HEM1_PSEPK, HEM3_PSEPK, Q88RE4_PSEPK, DCUP_PSEPK, GSA_PSEPK, Q88F35_PSEPK, CYSG_PSEPK, SYE_PSEPK, Q88HN1_PSEPK, Q88IT6_PSEPK, Q88L45_PSEPK, HEM6_PSEPK

Subsystem: seed:Heme and Siroheme Biosynthesis/Uroporphyrinogen III to Heme